Propanoate metabolism in Streptomyces coelicolor A3(2)
Subsystem of model (kaist-sbml/gem), a genome-scale metabolic model of Streptomyces coelicolor A3(2). It holds 6 reactions and 6 genes.

- Succinyl-CoA ⇌ (R)-Methylmalonyl-CoA in the cytoplasm. methylmalonyl-CoA mutase, encoded by SCO6832 or SCO4869.
- (R)-Methylmalonyl-CoA ⇌ (S)-Methylmalonyl-CoA in the cytoplasm. methylmalonyl-CoA epimerase (EC 5.1.99.1), encoded by SCO5398.
- NAD+ + CoA + (S)-Methylmalonate semialdehyde → CO2 + Propanoyl-CoA + NADH in the cytoplasm. methylmalonate-semialdehyde dehydrogenase (methymalonate semialdehyde), encoded by SCO2726.
- Phosphate + Propanoyl-CoA → Propanoyl phosphate + CoA in the cytoplasm. Phosphate acetyltransferase (EC 2.3.1.222, 2.3.1.8), encoded by SCO5425.
- ADP + Propanoyl phosphate ⇌ ATP + Propionate (n-C3:0) in the cytoplasm. Propionate kinase (EC 2.7.2.15), encoded by SCO5424.
- NAD+ + CoA + (S)-Methylmalonate semialdehyde → NADH + H+ + (R)-Methylmalonyl-CoA in the cytoplasm. methylmalonate-semialdehyde dehydrogenase (methymalonate semialdehyde, non-decarboxylating), encoded by SCO2726.